Generated by homology with MetaCyc database (JunGeng/Microbiota-D3): purine ribonucleosides degradation
Organism: Streptococcus constellatus subsp. constellatus
4 reactions and 2 genes.

reaction | equation | compartment | EC | gene rule | PMID
INOPHOSPHOR-RXN: inosine phosphorylase | inosine + phosphate ⇌ hypoxanthine + alpha-D-ribose-1-phosphate | system | 2.4.2.1 | deoD or I6J13_RS03770 | 11337031
RXN0-5199: guanosine phosphorylase | guanosine + phosphate ⇌ guanine + alpha-D-ribose-1-phosphate | system | 2.4.2.15, 2.4.2.1 | deoD or I6J13_RS03770 | -
ADENPHOSPHOR-RXN: adenosine phosphorylase | adenosine + phosphate ⇌ adenine + alpha-D-ribose-1-phosphate | system | 2.4.2.1 | deoD | -
XANTHOSINEPHOSPHORY-RXN: xanthosine phosphorylase;purine nucleoside phosphorylase | phosphate + xanthosine → alpha-D-ribose-1-phosphate + xanthine | system | 2.4.2.1 | I6J13_RS03770 | 11337031, 12180982